One subsystem of AGORA2 Enterococcus faecalis T4, a genome-scale metabolic model of Enterococcus faecalis T4, version 2.01: 6 reactions and 6 genes.

1. Alanine glyoxylate aminotransferase (irreversible), EC 2.6.1.44
   L-alanine + glyoxylate -> Glycine + Pyruvate  (cytosol)
   Genes: WUA_RS16380 and WUA_RS16380

2. Alanine Racemase, EC 5.1.1.1
   L-alanine <-> D-alanine  (cytosol)
   Genes: 1169253.3.735.peg

3. D-alanine--D-alanine ligase (EC 6.3.2.4)
   2 D-alanine + ATP -> ADP + D-Alanyl-D-alanine + H+ + phosphate  (cytosol)

4. Argininosuccinate Lyase, EC 4.3.2.1
   N(omega)-(L-Arginino)succinate <-> L-arginine + Fumarate  (cytosol)
   Genes: 1169253.3.2061_25.peg

5. L-Asparagine Amidohydrolase / Cyanoamino Acid Metabolism / Nitrogen Metabolism Ec:3.5.1.1 Ec:3.5.1.38
   L-asparagine + H2O -> L-aspartate + Ammonium  (cytosol)
   Genes: 1169253.3.1046_15.peg

6. Aspartate Transaminase, EC 2.6.1.1
   2-Oxoglutarate + L-aspartate <-> L-glutamate + Oxaloacetate  (cytosol)
   Genes: 1169253.3.2071.peg or 1169253.3.776.peg

Subsystem: Alanine and aspartate metabolism